Path2Models BMID000000141263: Ether lipid metabolism
Organism: Yersinia pestis (strain D182038)
4 reactions and 1 gene.
The model assigns no subsystems; reactions are grouped by the KEGG pathway of their KEGG reaction, so a group may be only a fragment of its pathway. Arrows are two-way because the pipeline did not curate directions.

1. Plasmanylcholine 2-acylhydrolase (MNXR47457_i), EC 3.1.1.4
   1-alkyl-sn-glycero-3-phosphocholine + fatty acid anion <=> 2-acyl-1-alkyl-sn-glycero-3-phosphocholine + H2O  (intracellular)
   Genes: YPD8_3381
   KEGG R07387

2. Acyl-CoA:1-alkyl-sn-glycero-3-phosphocholine O-acyltransferase (MNXR7814_i), EC 2.3.1.23, 2.3.1.63
   1-alkyl-sn-glycero-3-phosphocholine + acyl-CoA <=> CoA + 2-acyl-1-alkyl-sn-glycero-3-phosphocholine  (intracellular)
   Genes: YPD8_3381
   KEGG R03438

3. Plasmenylethanolamine 2-acylhydrolase (MNXR36416_i), EC 3.1.1.4
   1-(alk-1-enyl)-sn-glycero-3-phosphoethanolamine + fatty acid anion <=> 1-(alk-1-enyl)-2-acyl-sn-glycero-3-phosphoethanolamine + H2O  (intracellular)
   Genes: YPD8_3381
   KEGG R07379

4. Acyl-CoA:1-alkenylglycerophosphoethanolamine O-acyltransferase (MNXR26371_i), EC 2.3.1.121
   CoA + 1-(alk-1-enyl)-2-acyl-sn-glycero-3-phosphoethanolamine <=> acyl-CoA + 1-(alk-1-enyl)-sn-glycero-3-phosphoethanolamine  (intracellular)
   Genes: YPD8_3381
   KEGG R04413